Glycolysis/ Gluconeogenesis in Acinetobacter baumannii strain 470.774
Subsystem of iCN718 strain model 470.774, a genome-scale metabolic model of Acinetobacter baumannii strain 470.774. It holds 17 reactions and 30 genes.

1. Aldose 1-epimerase (glucose)
   D-Glucose (glc__bD_c) <-> D-Glucose (glc__D_c)  (cytosol)
   Genes: ABAYE2829

2. Phosphoglucomutase, EC 5.4.2.2, 5.4.2.5, 5.4.2.8
   D-Glucose 1-phosphate <-> D-Glucose 6-phosphate  (cytosol)
   Genes: ABAYE2928 or ABAYE3800

3. Glucose 6 phosphate isomerase, EC 5.1.3.15, 5.3.1.9
   D-Glucose 6-phosphate <-> Beta D glucose 6 phosphate C6H11O9P  (cytosol)
   Genes: ABAYE3801

4. Glucose 6 phosphate isomerase, EC 5.3.1.9
   Beta D glucose 6 phosphate C6H11O9P <-> D-Fructose 6-phosphate  (cytosol)
   Genes: ABAYE3801

5. Glucose-6-phosphate isomerase, EC 5.3.1.9
   D-Glucose 6-phosphate <-> D-Fructose 6-phosphate  (cytosol)
   Genes: ABAYE3801

6. Fructose-bisphosphatase, EC 3.1.3.11
   D-Fructose 1,6-bisphosphate + H2O -> D-Fructose 6-phosphate + Phosphate  (cytosol)
   Genes: ABAYE0899

7. Fructose-bisphosphate aldolase, EC 4.1.2.13
   D-Fructose 1,6-bisphosphate <-> Dihydroxyacetone phosphate + Glyceraldehyde 3-phosphate  (cytosol)
   Genes: ABAYE2088

8. Triose-phosphate isomerase, EC 5.3.1.1
   Dihydroxyacetone phosphate <-> Glyceraldehyde 3-phosphate  (cytosol)
   Genes: ABAYE3443

9. Glyceraldehyde-3-phosphate dehydrogenase, EC 1.2.1.12, 1.2.1.59
   Glyceraldehyde 3-phosphate + NAD+ + Phosphate <-> 3-Phospho-D-glyceroyl phosphate + H+ + NADH  (cytosol)
   Genes: ABAYE0958

10. Phosphoglycerate kinase, EC 2.7.2.3
   3-Phospho-D-glycerate + ATP C10H12N5O13P3 <-> 3-Phospho-D-glyceroyl phosphate + ADP C10H12N5O10P2  (cytosol)
   Genes: ABAYE2090

11. Phosphoglycerate mutase, EC 5.4.2.1, 5.4.2.11, 5.4.2.12
   D-Glycerate 2-phosphate <-> 3-Phospho-D-glycerate  (cytosol)
   Genes: ABAYE3537

12. Enolase, EC 4.2.1.11
   D-Glycerate 2-phosphate <-> H2O + Phosphoenolpyruvate  (cytosol)
   Genes: ABAYE1669

13. Alcohol dehydrogenase (ethanol), EC 1.1.1.1, 1.1.1.71
   Ethanol + NAD+ <-> Acetaldehyde + H+ + NADH  (cytosol)
   Genes: ABAYE0763 or ABAYE1463 or ABAYE1522 or ABAYE1861 or p2ABAYE0004 or p3ABAYE0020 or p3ABAYE0024

14. Aldehyde dehydrogenase (acetaldehyde, NAD), EC 1.2.1.3, 1.2.1.5
   Acetaldehyde + H2O + NAD+ -> Acetate + 2 H+ + NADH  (cytosol)
   Genes: ABAYE1028 or ABAYE1460 or ABAYE2333 or ABAYE2837

15. Acetyl-CoA synthetase, EC 6.2.1.1
   Acetate + ATP C10H12N5O13P3 + CoA <-> Acetyl-CoA + AMP C10H12N5O7P + Diphosphate  (cytosol)
   Genes: ABAYE0179 or ABAYE1413 or ABAYE3766

16. Pyruvate dehydrogenase (dihydrolipoamide) reversible, EC 2.3.1.12, 2.3.1.168
   S-Acetyldihydrolipoamide + CoA <-> Acetyl-CoA + Dihydrolipoamide C8H17NOS2  (cytosol)
   Genes: ABAYE0158 or ABAYE1946

17. Pyruvate dehydrogenase (dihydrolipoamide dehydrogenase) reversible, EC 1.8.1, 1.8.1.4
   Dihydrolipoamide C8H17NOS2 + NAD+ -> H+ + Lipoamide C8H15NOS2 + NADH  (cytosol)
   Genes: ABAYE0505 or ABAYE0782 or ABAYE1945

Genes: ABAYE2829, ABAYE3801, ABAYE2928, ABAYE3800, ABAYE0899, ABAYE2088, ABAYE3443, ABAYE0958, ABAYE2090, ABAYE3537, ABAYE1669, ABAYE0179, ABAYE1413, ABAYE3766, ABAYE1028, ABAYE1460, ABAYE2333, ABAYE2837, ABAYE0763, ABAYE1463, ABAYE1522, ABAYE1861, p2ABAYE0004, p3ABAYE0020, p3ABAYE0024, ABAYE0158, ABAYE1946, ABAYE0505, ABAYE0782, ABAYE1945